Unassigned in an organism or community that the file does not name
Subsystem of merged_model_2293 (alyamahmoud/coinfection_modeling), a genome-scale metabolic model of an organism or community that the file does not name. It holds 17 reactions and 20 genes.

- trans-Aconitate <-> cis-Aconitate in the c vch. aconitate isomerase (spontaneous) (EC 5.3.3.7), no gene assigned.
- applipoprotein + phosphatidylethanolamine (dihexadecanoyl, n-C16:0) -> 2-Acyl-sn-glycero-3-phosphoethanolamine (n-C16:0) + lipoprotein in the p vch. apolipoprotein N-acyltransferase (phosphatidylethanolamine, periplasm), encoded by VC0958 and VCA0059.
- applipoprotein + Phosphatidylglycerol (dihexadecanoyl, n-C16:0) -> 2-Acyl-sn-glycero-3-phosphoglycerol (n-C16:0) + lipoprotein in the p vch. apolipoprotein N-acyltransferase (phosphatidylglycerol, periplasm), encoded by VC0958 and VCA0059.
- ATP + H2O -> ADP + H+ + Phosphate in the c vch. ATP maintenance requirement, no gene assigned.
- 2 Hydrogen peroxide -> 2 H2O + O2 in the c vch. catalase (EC 1.11.1.6), encoded by VC1585 or VC1560. Closed in the default model.
- Hydrogen cyanide + Thiosulfate -> H+ + Sulfite + Thiocyanate in the c vch. Cyanide sulfurtransferase (EC 2.8.1.1), encoded by VC0100.
- Ubiquinone-8 [c vch] + periplasmic protein disulfide isomerase I (reduced) [p vch] -> Ubiquinol-8 [c vch] + periplasmic protein disulfide isomerase I (oxidized) [p vch]. DsbA protein reoxidation reaction (aerobic), encoded by VC0034 and VC1902.
- Menaquinone 8 [c vch] + periplasmic protein disulfide isomerase I (reduced) [p vch] -> Menaquinol 8 [c vch] + periplasmic protein disulfide isomerase I (oxidized) [p vch]. DsbA protein reoxidation reaction (anaerobic), encoded by VC0034 and VC1902.
- protein disulfide isomerase II (oxidized) + 2 Reduced glutathione -> protein disulfide isomerase II (reduced) + Oxidized glutathione in the p vch. DsbC:glutathione thiotransferase, encoded by VC2418.
- fused thiol:disulfide interchange protein (oxidized) + Reduced thioredoxin -> fused thiol:disulfide interchange protein (reduced) + Oxidized thioredoxin in the c vch. DsbD reductase, encoded by VCA0752.
- 2 flavodoxin semi oxidized + NADPH -> 2 Flavodoxin reduced + H+ + NADP+ in the c vch. flavodoxin reductase (NADPH), encoded by (VC2099 and fpr) or (VC2420 and fpr).
- glutaredoxin (oxidized) + 2 Reduced glutathione -> glutaredoxin (reduced) + Oxidized glutathione in the c vch. glutaredoxin reductase (EC 1.8.4.2), encoded by VCA0992 or VC2044 or VC1146.
- CO2 + H2O <-> H+ + Bicarbonate in the c vch. HCO3 equilibration reaction (EC 4.2.1.1), encoded by VC0586 or VCA0274.
- Oxalureate + Phosphate -> Carbamoyl phosphate + Oxamate in the c vch. oxamate transcarbamoylase (EC 2.1.3.5), no gene assigned.
- 2 H+ + 2 Superoxide anion -> Hydrogen peroxide + O2 in the c vch. superoxide dismutase (EC 1.15.1.1), encoded by (VC2045 or VC2694) or (VC2045 or VC2694). Closed in the default model.
- 2 H+ + 2 Superoxide anion -> Hydrogen peroxide + O2 in the p vch. superoxide dismutase (EC 1.15.1.1), encoded by VC1583. Closed in the default model.
- 2 H2O + O2 + Urate -> Allantoin + CO2 + Hydrogen peroxide in the c vch. uricase (EC 1.7.3.3), no gene assigned.